AGORA2 Enterococcus faecalis SS 6, a genome-scale metabolic model of Enterococcus faecalis SS 6: subsystems with one or two reactions

1. 4-oxalocrotonate tautomerase, EC 5.3.2.6
   2-Hydroxymuconate <-> 4-Oxalocrotonate  (cytosol)
   Genes: UCG_RS15910
Subsystem: Benzoate degradation

1. 4-Nitrophenyl phosphate phosphohydrolase, EC 3.1.3.1, 3.1.3.2, 3.1.3.41
   4-nitrophenyl phosphate(2-) + H2O -> H+ + phosphate + 4-Hydroxynitrobenzene, p-Nitrophenol  (cytosol)
   Genes: UCG_RS16390
Subsystem: Aminobenzoate degradation

1. L-ascorbate 6-phosphate lactonase, EC 3.1.1.-
   L-ascorbate-6-phosphate + H2O -> 3-keto-L-gulonate-6-phosphate + H+  (cytosol)
   Genes: UCG_RS09045
Subsystem: Ascorbate and aldarate metabolism

1. biotin-carboxyl-carrier-protein:carbon-dioxide ligase (ADP-forming)
   Holocarboxylase (biotin covalent bound to Lys residue of apoC) + ATP + Bicarbonate -> ADP + Carboxybiotin-carboxyl-carrier protein + H+ + phosphate  (cytosol)
   Genes: UCG_RS16020 and UCG_RS16010 and unknown gene and UCG_RS17605
Subsystem: Biotin metabolism

1. Glucose-1-Phosphate Thymidylyltransferase, EC 2.7.7.24
   dTTP + D-Glucose 1-phosphate + H+ -> dTDP-glucose(2-) + Diphosphate  (cytosol)
   Genes: UCG_RS13735
2. DTDPglucose 4, 6-Dehydratase, EC 4.2.1.46
   dTDP-glucose(2-) -> dTDP-4-dehydro-6-deoxy-alpha-D-glucose(2-) + H2O  (cytosol)
   Genes: UCG_RS13725
Subsystem: Nucleotide sugar metabolism

1. B-galactosidase (Lactulose)
   H2O + Lactulose -> D-Fructose + D-Galactose  (cytosol)
   Genes: 1158621.3.731_15.peg
Subsystem: Heparan sulfate degradation

1. glutamyl-tRNA reductase, EC 1.2.1.70
   L-Glutamyl-tRNA(Glu) + H+ + NADPH -> L-Glutamate 1-semialdehyde + NADP+ + tRNA (Glu)  (cytosol)
2. Glutamyl-tRNA synthetase, EC 6.1.1.17
   ATP + L-glutamate + tRNA (Glu) -> AMP + L-Glutamyl-tRNA(Glu) + Diphosphate  (cytosol)
   Genes: UCG_RS03860
Subsystem: tRNA Charging

1. GTP Cyclohydrolase I, EC 3.5.4.16
   GTP + H2O -> 7,8-dihydroneopterin 3-triphosphate(4-) + Formate + H+  (cytosol)
   Genes: 1158621.3.2806_1.peg
Subsystem: Tetrahydrobiopterin metabolism

1. Carboxylic Acid Dissociation, EC 4.2.1.1
   CO2 + H2O <-> H+ + Bicarbonate  (cytosol)
Subsystem: Miscellaneous

1. Cystathionine Gamma-Lyase, EC 4.4.1.1
   H2O + selenomethionine <-> 2-Oxobutanoate + Methaneselenol + Ammonium  (cytosol)
   Genes: 1158621.3.347.peg
2. Selenophosphate Synthase, EC 2.7.9.3
   ATP + H2O + Selenide -> AMP + phosphate + Selenophosphate  (cytosol)
   Genes: UCG_RS14800
Subsystem: Selenoamino acid metabolism

1. isochorismatase, EC 3.3.2.1
   H2O + Isochorismate -> 2,3-Dihydro-2,3-dihydroxybenzoate + Pyruvate  (cytosol)
   Genes: UCG_RS16945 or UCG_RS06030
Subsystem: Biosynthesis of siderophore group nonribosomal peptides

1. Oxaloacetate Decarboxylase, EC 1.1.1.38, 1.1.1.40, 4.1.1.-, 4.1.1.3
   H+ + Oxaloacetate -> CO2 + Pyruvate  (cytosol)
   Genes: UCG_RS03575 or UCG_RS03615 or UCG_RS03610 or UCG_RS03570
2. ATP:(R)-Glycerate 3-Phosphotransferase Ec:2.7.1.31
   ATP + D-glycerate -> 3-Phospho-D-glycerate + ADP + H+  (cytosol)
   Genes: UCG_RS15160
Subsystem: Unassigned

1. Inorganic Diphosphatase, EC 3.6.1.1
   H2O + Diphosphate -> H+ + 2 phosphate  (cytosol)
   Genes: UCG_RS11130
Subsystem: Oxidative phosphorylation

1. RE1944, EC 2.3.1.65
   ATP + Lipoate <-> lipoyl-AMP(1-) + Diphosphate  (cytosol)
   Genes: UCG_RS06355 or UCG_RS15620
Subsystem: Lipoate metabolism

1. dTDP-4-dehydrorhamnose reductase, reversible, EC 1.1.1.133
   dTDP-4-dehydro-6-deoxy-L-mannose(2-) + H+ + NADPH <-> dTDP-L-rhamnose + NADP+  (cytosol)
   Genes: UCG_RS13720
Subsystem: Lipopolysaccharide biosynthesis

1. Peptide-methionine thioredoxin-disulfide S-oxidoreductase
   H2O + Peptide-L-methionine + Oxidized thioredoxin <-> Peptide-L-methionine (R)-S-oxide + Reduced thioredoxin  (cytosol)
   Genes: UCG_RS17285
Subsystem: Others

1. Thioredoxin reductase (EC 1.8.1.9)
   H+ + NADPH + Oxidized thioredoxin <-> NADP+ + Reduced thioredoxin  (cytosol)
   Genes: UCG_RS16130 or UCG_RS10105
Subsystem: Sulfur metabolism